# Cardiolipin Biosynthesis CL(18:1(9Z)/18:2(9Z,12Z)/18:4(6Z,9Z,12Z,15Z)/20:2(11Z,14Z)) (SMP0214853)

Organism: Homo sapiens
Category: Metabolic

## Reactions among these elements
1. Dihydroxyacetone phosphate + NADH => Glycerol 3-phosphate + NAD; catalyst: Glycerol-3-phosphate dehydrogenase [NAD(+)], cytoplasmic (GPD1)
2. Oleoyl-CoA + Glycerol 3-phosphate => Coenzyme A + LysoPA(18:1(9Z)/0:0); catalyst: Glycerol-3-phosphate acyltransferase (GPAM), glycerol-3-phosphate acyltransferase
3. LysoPA(18:1(9Z)/0:0) + Linoleoyl-CoA => PA(18:1(9Z)/18:2(9Z,12Z)) + Coenzyme A; catalyst: 1-Acyl-sn-glycerol-3-phosphate acyltransferase epsilon (AGPAT5)
4. Cytidine triphosphate + PA(18:1(9Z)/18:2(9Z,12Z)) => Pyrophosphate + CDP-DG(18:1(9Z)/18:2(9Z,12Z)); catalyst: Phosphatidate cytidylyltransferase 2 (CDS2)
5. CDP-DG(18:1(9Z)/18:2(9Z,12Z)) + Glycerol 3-phosphate => PGP(18:1(9Z)/18:2(9Z,12Z)) + Cytidine monophosphate; catalyst: CDP-diacylglycerol--glycerol-3-phosphate 3-phosphatidyltransferase, mitochondrial (PGS1)

## Proteins
Glycerol-3-phosphate dehydrogenase [NAD(+)], cytoplasmic (GPD1, P21695); 1-Acyl-sn-glycerol-3-phosphate acyltransferase epsilon (AGPAT5, Q9NUQ2); Phosphatidate cytidylyltransferase 2 (CDS2, O95674); CDP-diacylglycerol--glycerol-3-phosphate 3-phosphatidyltransferase, mitochondrial (PGS1, Q32NB8); Phosphatidylglycerophosphatase and protein-tyrosine phosphatase 1 (PTPMT1, Q8WUK0); Cardiolipin synthase (CRLS1, Q9UJA2); Glycerol-3-phosphate acyltransferase

## Genes in the diagram
GPAM

## Metabolites
CDP-DG(18:1(9Z)/18:2(9Z,12Z)); Coenzyme A; Cytidine monophosphate; Cytidine triphosphate; Dihydroxyacetone phosphate; Glycerol 3-phosphate; Hydrogen Ion; Linoleoyl-CoA; LysoPA(18:1(9Z)/0:0); NAD; NADH; Oleoyl-CoA; PA(18:1(9Z)/18:2(9Z,12Z)); PG(16:0/16:0); PGP(18:1(9Z)/18:2(9Z,12Z)); Phosphate; Pyrophosphate; Water

## Description
Cardiolipin (CL) is an important component of the inner mitochondrial membrane where it constitutes about 20% of the total lipid composition. It is essential for the optimal function of numerous enzymes that are involved in mitochondrial energy metabolism (Wikipedia). Cardiolipin biosynthesis occurs mainly in the mitochondria, but there also exists an alternative synthesis route for CDP-diacylglycerol that takes place in the endoplasmic reticulum. This second route may supplement this pathway. All membrane-localized enzymes are coloured dark green in the image. First, dihydroxyacetone phosphate (or glycerone phosphate) from glycolysis is used by the cytosolic enzyme glycerol-3-phosphate dehydrogenase [NAD(+)] to synthesize sn-glycerol 3-phosphate. Second, the mitochondrial outer membrane enzyme glycerol-3-phosphate acyltransferase esterifies an acyl-group to the sn-1 position of sn-glycerol 3-phosphate to form 1-acyl-sn-glycerol 3-phosphate (lysophosphatidic acid or LPA). Third, the enzyme 1-acyl-sn-glycerol-3-phosphate acyltransferase converts LPA into phosphatidic acid (PA or 1,2-diacyl-sn-glycerol 3-phosphate) by esterifying an acyl-group to the sn-2 position of the glycerol backbone. PA is then transferred to the inner mitochondrial membrane to continue cardiolipin synthesis. Fourth, magnesium-dependent phosphatidate cytidylyltransferase catalyzes the conversion of PA into CDP-diacylglycerol. Fifth, CDP-diacylglycerol--glycerol-3-phosphate 3-phosphatidyltransferase synthesizes phosphatidylglycerophosphate (PGP). Sixth, phosphatidylglycerophosphatase and protein-tyrosine phosphatase dephosphorylates PGP to form phosphatidylglycerol (PG). Last, cardiolipin synthase catalyzes the synthesis of cardiolipin by transferring a phosphatidyl group from a second CDP-diacylglycerol to PG. It requires a divalent metal cation cofactor.

## References
PMID 16678169, PMID 21173190, PMID 22409430, PMID 16460752, PMID 24549054, PMID 7772607, PMID 14702039, PMID 17974005